A KEGG organism pathway
Organism: Psychrobacter sp. KFRI-CH2-11 (Prokaryotes > Bacteria > other Gammaproteobacteria > Psychrobacter)
The steps and any description are KEGG's general ones. This genome's genes are matched to them by orthology.

[Reaction sequence 1]
1. L-Glutamate => L-Glutamyl 5-phosphate. ATP + L-Glutamate <=> ADP + L-Glutamyl 5-phosphate (R00239, EC 2.7.2.11). Catalysed by glutamate 5-kinase: proB (AADH33_04045).
2. L-Glutamyl 5-phosphate => L-Glutamate 5-semialdehyde. L-Glutamate 5-semialdehyde + Orthophosphate + NADP+ <=> L-Glutamyl 5-phosphate + NADPH + H+ (R03313, EC 1.2.1.41). Catalysed by glutamate-5-semialdehyde dehydrogenase: AADH33_11175.
3. L-Glutamate 5-semialdehyde <=> (S)-1-Pyrroline-5-carboxylate. L-Glutamate 5-semialdehyde <=> (S)-1-Pyrroline-5-carboxylate + H2O (R03314). Non-enzymatic.
4. (S)-1-Pyrroline-5-carboxylate <=> L-Proline. L-Proline + NADP+ <=> (S)-1-Pyrroline-5-carboxylate + NADPH + H+ (R01251, EC 1.5.1.2). Catalysed by pyrroline-5-carboxylate reductase: proC (AADH33_11990).

[Reaction sequence 2]
1. L-Proline => (S)-1-Pyrroline-5-carboxylate. L-Proline + Quinone <=> (S)-1-Pyrroline-5-carboxylate + Hydroquinone (R01253, EC 1.5.5.2). Catalysed by RHH-type transcriptional regulator, proline utilization regulon repressor / proline dehydrogenase / delta 1-pyrroline-5-carboxylate dehydrogenase: putA (AADH33_05885).
2. (S)-1-Pyrroline-5-carboxylate <=> L-Glutamate 5-semialdehyde. L-Glutamate 5-semialdehyde <=> (S)-1-Pyrroline-5-carboxylate + H2O (R03314). Non-enzymatic.
3. L-Glutamate 5-semialdehyde => L-Glutamate. L-Glutamate 5-semialdehyde + NADP+ + H2O <=> L-Glutamate + NADPH + H+ (R13148, EC 1.2.1.88). Catalysed by RHH-type transcriptional regulator, proline utilization regulon repressor / proline dehydrogenase / delta 1-pyrroline-5-carboxylate dehydrogenase: putA.

[Reaction sequence 3 (genes listed for only part of it)]
1. Putrescine => N-Acetylputrescine. Reaction R01156. No gene is listed for this step.
2. N-Acetylputrescine => N4-Acetylaminobutanal. N-Acetylputrescine + H2O + Oxygen <=> N4-Acetylaminobutanal + Ammonia + Hydrogen peroxide (R04025, EC 1.4.3.4). Catalysed by monoamine oxidase: AADH33_05850.
3. N4-Acetylaminobutanal => 4-Acetamidobutanoate. N4-Acetylaminobutanal + NAD+ + H2O <=> 4-Acetamidobutanoate + NADH + H+ (R05050, EC 1.2.1.3). Catalysed by aldehyde dehydrogenase (NAD+): AADH33_07760.
4. 4-Acetamidobutanoate => 4-Aminobutanoate. Reaction R01987. No gene is listed for this step.

[Further reactions]
- gamma-L-Glutamylputrescine => gamma-Glutamyl-gamma-aminobutyraldehyde. gamma-L-Glutamylputrescine + H2O + Oxygen <=> gamma-Glutamyl-gamma-aminobutyraldehyde + Ammonia + Hydrogen peroxide (R07415, EC 1.4.3.-). Catalysed by gamma-glutamylputrescine oxidase: AADH33_08535.
- (S)-1-Pyrroline-5-carboxylate <=> L-Proline. L-Proline + NAD+ <=> (S)-1-Pyrroline-5-carboxylate + NADH + H+ (R01248, EC 1.5.1.2). Catalysed by pyrroline-5-carboxylate reductase: proC.
- L-Ornithine => Putrescine. L-Ornithine <=> Putrescine + CO2 (R00670, EC 4.1.1.17). Catalysed by ornithine decarboxylase: AADH33_12770.
- 4-Guanidinobutanamide => 4-Guanidinobutanoate. 4-Guanidinobutanamide + H2O <=> 4-Guanidinobutanoate + Ammonia (R03180, EC 3.5.1.4). Catalysed by amidase: AADH33_10575.
- 4-Guanidinobutanoate <=> 4-Aminobutanoate. 4-Guanidinobutanoate + H2O <=> 4-Aminobutanoate + Urea (R01990, EC 3.5.3.7). Catalysed by guanidinobutyrase: speB (AADH33_07985).
- Agmatine => N-Carbamoylputrescine. Agmatine + H2O <=> N-Carbamoylputrescine + Ammonia (R01416, EC 3.5.3.12). Catalysed by agmatine deiminase: aguA (AADH33_08550).
- N-Carbamoylputrescine => Putrescine. N-Carbamoylputrescine + H2O <=> Putrescine + CO2 + Ammonia (R01152, EC 3.5.1.53). Catalysed by N-carbamoylputrescine amidase: aguB (AADH33_08545).
- 4-Aminobutyraldehyde => 4-Aminobutanoate. 4-Aminobutyraldehyde + NADP+ + H2O <=> 4-Aminobutanoate + NADPH + H+ (R01986, EC 1.2.1.3). Catalysed by aldehyde dehydrogenase (NAD+): AADH33_07760.
- 4-Aminobutyraldehyde => 4-Aminobutanoate. 4-Aminobutyraldehyde + NAD+ + H2O <=> 4-Aminobutanoate + NADH + H+ (R02549, EC 1.2.1.3). Catalysed by aldehyde dehydrogenase (NAD+): AADH33_07760.
- Carboxyspermidine => Spermidine. Carboxyspermidine <=> Spermidine + CO2 (R09081, EC 4.1.1.96). Catalysed by carboxynorspermidine decarboxylase: nspC (AADH33_07645).
- N-Methylhydantoin <=> N-Carbamoylsarcosine. ATP + N-Methylhydantoin + 2 H2O <=> ADP + Orthophosphate + N-Carbamoylsarcosine (R03187, EC 3.5.2.14). Catalysed by N-methylhydantoinase A: AADH33_06895; N-methylhydantoinase B: AADH33_06900.
- L-Glutamate 5-semialdehyde => L-Glutamate. L-Glutamate 5-semialdehyde + NAD+ + H2O <=> L-Glutamate + NADH + H+ (R00245, EC 1.2.1.88). Catalysed by RHH-type transcriptional regulator, proline utilization regulon repressor / proline dehydrogenase / delta 1-pyrroline-5-carboxylate dehydrogenase: putA.
- (S)-1-Pyrroline-5-carboxylate => L-Glutamate. (S)-1-Pyrroline-5-carboxylate + NAD+ + 2 H2O <=> L-Glutamate + NADH + H+ (R00707, EC 1.2.1.88). Catalysed by RHH-type transcriptional regulator, proline utilization regulon repressor / proline dehydrogenase / delta 1-pyrroline-5-carboxylate dehydrogenase: putA.
- L-1-Pyrroline-3-hydroxy-5-carboxylate => Hydroxyproline. Hydroxyproline + NAD+ <=> L-1-Pyrroline-3-hydroxy-5-carboxylate + NADH + H+ (R03291, EC 1.5.1.2). Catalysed by pyrroline-5-carboxylate reductase: proC.
- L-1-Pyrroline-3-hydroxy-5-carboxylate => Hydroxyproline. Hydroxyproline + NADP+ <=> L-1-Pyrroline-3-hydroxy-5-carboxylate + NADPH + H+ (R03293, EC 1.5.1.2). Catalysed by pyrroline-5-carboxylate reductase: proC.
- L-4-Hydroxyglutamate semialdehyde => L-erythro-4-Hydroxyglutamate. L-erythro-4-Hydroxyglutamate + NADH + H+ <=> L-4-Hydroxyglutamate semialdehyde + NAD+ + H2O (R05051, EC 1.2.1.88). Catalysed by RHH-type transcriptional regulator, proline utilization regulon repressor / proline dehydrogenase / delta 1-pyrroline-5-carboxylate dehydrogenase: putA.
- L-erythro-4-Hydroxyglutamate => (4R)-4-Hydroxy-2-oxoglutarate. L-erythro-4-Hydroxyglutamate + 2-Oxoglutarate <=> (4R)-4-Hydroxy-2-oxoglutarate + L-Glutamate (R05052, EC 2.6.1.1). Catalysed by aspartate aminotransferase: AADH33_09035.
- L-1-Pyrroline-3-hydroxy-5-carboxylate => L-erythro-4-Hydroxyglutamate. L-1-Pyrroline-3-hydroxy-5-carboxylate + NAD+ + 2 H2O <=> L-erythro-4-Hydroxyglutamate + NADH + H+ (R04444, EC 1.2.1.88). Catalysed by RHH-type transcriptional regulator, proline utilization regulon repressor / proline dehydrogenase / delta 1-pyrroline-5-carboxylate dehydrogenase: putA.
- L-1-Pyrroline-3-hydroxy-5-carboxylate => L-erythro-4-Hydroxyglutamate. L-1-Pyrroline-3-hydroxy-5-carboxylate + NADP+ + 2 H2O <=> L-erythro-4-Hydroxyglutamate + NADPH + H+ (R04445, EC 1.2.1.88). Catalysed by RHH-type transcriptional regulator, proline utilization regulon repressor / proline dehydrogenase / delta 1-pyrroline-5-carboxylate dehydrogenase: putA.
- Carboxynorspermidine => Norspermidine. Carboxynorspermidine <=> Norspermidine + CO2 (R09082, EC 4.1.1.96). Catalysed by carboxynorspermidine decarboxylase: nspC.

Name of this pathway: Arginine and proline metabolism - Psychrobacter sp. KFRI-CH2-11
KEGG pathway psyk00330
Class: Metabolism > Amino acid metabolism

[Modules complete in this genome]
- Proline biosynthesis, glutamate => proline (M00015)
- Proline degradation, proline => glutamate (M00970)
